Carbon fixation pathways in prokaryotes - Mannheimia haemolytica USMARC_2286
KEGG pathway mhal00720
Organism: Mannheimia haemolytica USMARC_2286 (Prokaryotes > Bacteria > other Gammaproteobacteria > Mannheimia)
Projected from a reference pathway through KEGG orthologs, so not all of it need apply to this organism.
Class: Metabolism > Energy metabolism

## Phosphate acetyltransferase-acetate kinase pathway, acetyl-CoA => acetate (module M00579, complete in this genome)
1. Acetyl-CoA <=> Acetyl phosphate. Acetyl-CoA + Orthophosphate <=> CoA + Acetyl phosphate (R00230, EC 2.3.1.8). Catalysed by phosphate acetyltransferase: N220_06875.
2. Acetyl phosphate <=> Acetate. ATP + Acetate <=> ADP + Acetyl phosphate (R00315, EC 2.7.2.1). Catalysed by acetate kinase: N220_06870.

## Reductive citrate cycle (Arnon-Buchanan cycle) (module M00173, partly present)
1. Acetyl-CoA => Pyruvate. Reaction R01196 or R10866. No gene is listed for this step.
2. Pyruvate => Phosphoenolpyruvate. Reaction R00199 or R00206. No gene is listed for this step.
3. Phosphoenolpyruvate => Oxaloacetate. Orthophosphate + Oxaloacetate <=> H2O + Phosphoenolpyruvate + CO2 (R00345, EC 4.1.1.31). Catalysed by phosphoenolpyruvate carboxylase: N220_08925.
4. Oxaloacetate => (S)-Malate. (S)-Malate + NAD+ <=> Oxaloacetate + NADH + H+ (R00342, EC 1.1.1.37). Catalysed by malate dehydrogenase: N220_11205.
5. (S)-Malate <=> Fumarate. (S)-Malate <=> Fumarate + H2O (R01082, EC 4.2.1.2). Catalysed by fumarate hydratase, class II: N220_13465.
6. Fumarate <=> Succinate. Quinone + Succinate <=> Hydroquinone + Fumarate (R02164, EC 1.3.5.1). Catalysed by succinate dehydrogenase flavoprotein subunit: N220_13540; succinate dehydrogenase iron-sulfur subunit: N220_13535; succinate dehydrogenase subunit C: N220_13530; succinate dehydrogenase subunit D: N220_13525.
7. Succinate => Succinyl-CoA. ATP + Succinate + CoA <=> ADP + Orthophosphate + Succinyl-CoA (R00405, EC 6.2.1.5). Catalysed by succinyl-CoA synthetase alpha subunit: N220_05740; succinyl-CoA synthetase beta subunit: sucC (N220_05745).
8. Succinyl-CoA => 2-Oxoglutarate. Reaction R01197. No gene is listed for this step.
9. 2-Oxoglutarate => Isocitrate. Isocitrate + NADP+ <=> 2-Oxoglutarate + CO2 + NADPH + H+ (R00267, EC 1.1.1.42). Catalysed by isocitrate dehydrogenase: N220_06740.
10. Isocitrate => cis-Aconitate. Isocitrate <=> cis-Aconitate + H2O (R01900, EC 4.2.1.3). Catalysed by aconitate hydratase 2 / 2-methylisocitrate dehydratase: N220_06745.
11. cis-Aconitate => Citrate. Citrate <=> cis-Aconitate + H2O (R01325, EC 4.2.1.3). Catalysed by aconitate hydratase 2 / 2-methylisocitrate dehydratase: N220_06745.
12. Citrate => (3S)-Citryl-CoA. Reaction R01322. No gene is listed for this step.
13. (3S)-Citryl-CoA => Oxaloacetate + Acetyl-CoA. Reaction R00354. No gene is listed for this step.

## Further reactions
* Acetyl-CoA => Malonyl-CoA. ATP + Acetyl-CoA + HCO3- <=> ADP + Orthophosphate + Malonyl-CoA (R00742, EC 6.4.1.2). Catalysed by acetyl-CoA carboxylase, biotin carboxylase subunit: N220_01270; acetyl-CoA carboxylase carboxyl transferase subunit alpha: N220_13290; acetyl-CoA carboxylase carboxyl transferase subunit beta: N220_06655; acetyl-CoA carboxylase biotin carboxyl carrier protein: N220_01275.
* 10-Formyltetrahydrofolate => 5,10-Methenyltetrahydrofolate. 5,10-Methenyltetrahydrofolate + H2O <=> 10-Formyltetrahydrofolate + H+ (R01655, EC 3.5.4.9). Catalysed by methylenetetrahydrofolate dehydrogenase (NADP+) / methenyltetrahydrofolate cyclohydrolase: N220_09595.
* 5,10-Methenyltetrahydrofolate => 5,10-Methylenetetrahydrofolate. 5,10-Methylenetetrahydrofolate + NADP+ <=> 5,10-Methenyltetrahydrofolate + NADPH (R01220, EC 1.5.1.5). Catalysed by methylenetetrahydrofolate dehydrogenase (NADP+) / methenyltetrahydrofolate cyclohydrolase: N220_09595.
* 5,10-Methylenetetrahydrofolate => 5-Methyltetrahydrofolate. 5-Methyltetrahydrofolate + NAD+ <=> 5,10-Methylenetetrahydrofolate + NADH + H+ (R07168, EC 1.5.1.54). Catalysed by methylenetetrahydrofolate reductase (NADH): metF (N220_03325).

## Modules complete in this genome
* Phosphate acetyltransferase-acetate kinase pathway, acetyl-CoA => acetate (M00579)
